Pentose and glucuronate interconversions in Streptococcus agalactiae FSL S3 105
Subsystem of AGORA2 Streptococcus agalactiae FSL S3 105, a genome-scale metabolic model of Streptococcus agalactiae FSL S3 105, version 2.01. It holds 20 reactions and 25 genes.

1. D-Arabinonate hydro-lyase (ABNTHL)
   D-Arabinonate ⇌ 2-Dehydro-3-deoxy-D-xylonate + Water  (cytosol)
   Genes: WP_001270887.1

2. L-arabinitol:NADP oxidoreductase (ABTOXy), EC 1.1.1.21
   L-arabinitol + Nicotinamide adenine dinucleotide phosphate ⇌ L-arabinose + proton + Nicotinamide adenine dinucleotide phosphate - reduced  (cytosol)
   Genes: SAG0023_RS15225
   MetaNetX MNXR757

3. L-arabinose isomerase (ARAI), EC 5.3.1.4
   L-arabinose ⇌ L-Ribulose  (cytosol)
   Genes: WP_001294263.1 or SAG0023_RS19780 or SAG0023_RS19950
   MetaNetX MNXR5440

4. 2-deoxy-D-gluconate 3-dehydrogenase (DOGDH)
   2-Deoxy-D-gluconate + Nicotinamide adenine dinucleotide ⇌ 3-Dehydro-2-deoxy-D-gluconate + proton + Nicotinamide adenine dinucleotide - reduced  (cytosol)
   Genes: SAG0023_RS16490

5. GDP-L-galactose phosphorylase (GDPGALP)
   hydrogenphosphate + GDP-L-galactose ⇌ D-galactopyranose 1-phosphate + GDP + proton  (cytosol)
   Genes: QOR44_RS06580 [WP_001238954.1]

6. D-Gluconate:NAD+ 5-oxidoreductase (GLCNOR)
   D-gluconate + Nicotinamide adenine dinucleotide ⇌ 5-Dehydro-D-gluconate + proton + Nicotinamide adenine dinucleotide - reduced  (cytosol)
   Genes: dhuD [WP_000139173.1]

7. D-Galactono-1,4-lactone hydroxyacylhydrolase (GLHAH)
   gamma-D-Galactonolactone + Water ⇌ D-Galactonate + proton  (cytosol)
   Genes: WP_000240199.1

8. ATP:D-galacturonate 1-phosphotransferase (GLRNTPT)
   ATP + D-Galacturonate ⇌ ADP + D-Galacturonate 1-phosphate  (cytosol)
   Genes: udk [WP_001227823.1]

9. glucuronate isomerase (D-glucuronate) (GUI1), EC 5.3.1.12
   D-glucuronate ⇌ D-Fructuronate  (cytosol)
   Genes: WP_000885300.1 or SAG0023_RS21965
   MetaNetX MNXR2849

10. Mannonate oxidoreductase (MANAO), EC 1.1.1.57
   D-Mannonate + Nicotinamide adenine dinucleotide ⇌ D-Fructuronate + proton + Nicotinamide adenine dinucleotide - reduced  (cytosol)
   Genes: SAG0023_RS21955
   MetaNetX MNXR3421

11. glucuronate isomerase (D-galacturonate) (GUI2), EC 5.3.1.12
   D-Galacturonate ⇌ D-Tagaturonate  (cytosol)
   Genes: WP_000885300.1 or SAG0023_RS21965
   MetaNetX MNXR84894

12. D-mannonate hydrolyase (MNNH), EC 4.2.1.8
   D-Mannonate → 2-Dehydro-3-deoxy-D-gluconate + Water  (cytosol)
   Genes: SAG0023_RS21960 or WP_000426044.1
   MetaNetX MNXR3617

13. 2-dehydro-3-deoxygluconokinase (DDGLK), EC 2.7.1.178, 2.7.1.45
   2-Dehydro-3-deoxy-D-gluconate + ATP → 2-Dehydro-3-deoxy-D-gluconate 6-phosphate + ADP + proton  (cytosol)
   Genes: (SAG0023_RS14755 or SAG0023_RS16480) or SAG0023_RS14310

14. 2-deoxy-D-gluconate 3-dehydrogenase (DGC3D2)
   2-Dehydro-3-deoxy-D-gluconate + Nicotinamide adenine dinucleotide ⇌ 2,5-Diketo-3-deoxy-D-gluconate + proton + Nicotinamide adenine dinucleotide - reduced  (cytosol)
   Genes: SAG0023_RS16490

15. L-ribulose-5-phosphate 3-epimerase (RB5PE), EC 5.1.3.22, 5.-.-.-
   L-Ribulose 5-phosphate ⇌ L-Xylulose 5-phosphate  (cytosol)
   Genes: 1154782.3.1822_38.peg
   MetaNetX MNXR5347

16. L-ribulose-phosphate 4-epimerase (RBP4E), EC 5.1.3.4
   L-Ribulose 5-phosphate ⇌ D-xylulose 5-phosphate(2-)  (cytosol)
   Genes: SAG0023_RS21300 or WP_001129977.1
   MetaNetX MNXR4588

17. Rhamnulose-1-phosphate aldolase (xylulose-1-phosphate) (RMPA2), EC 4.1.2.19
   L-Xylulose 1-phosphate → Dihydroxyacetone phosphate + glycolaldehyde  (cytosol)
   Genes: SAG0023_RS21355
   MetaNetX MNXR55400

18. UDP galactose:undecaprenyl-phosphate galactose phosphotransferase (UCPGPT)
   Undecaprenyl phosphate + UDP-D-galactose(2-) ⇌ alpha-D-Galactosyl-diphosphoundecaprenol + UMP  (cytosol)
   Genes: SAG0023_RS13605

19. UDP-glucose 4,6-hydro-lyase (UDP-4-dehydro-6-deoxy-D-glucose-forming) (UDPG46HL)
   UDPglucose ⇌ Water + UDP-4-dehydro-6-deoxy-D-glucose  (cytosol)
   Genes: SAG0023_RS21960 or WP_000426044.1

20. xylose isomerase (XYLI1), EC 5.3.1.5
   aldehydo-D-xylose ⇌ D-xylulose  (cytosol)
   Genes: SAG0023_RS21745 or QOR44_RS02235 [WP_000148892.1]
   MetaNetX MNXR93714

Genes: WP_001270887.1, SAG0023_RS15225, WP_001294263.1, SAG0023_RS19780, SAG0023_RS19950, SAG0023_RS14755, SAG0023_RS16480, SAG0023_RS14310, SAG0023_RS16490, QOR44_RS06580, dhuD, WP_000240199.1, udk, WP_000885300.1, SAG0023_RS21965, SAG0023_RS21955, SAG0023_RS21960, WP_000426044.1, 1154782.3.1822_38.peg, SAG0023_RS21300, WP_001129977.1, SAG0023_RS21355, SAG0023_RS13605, SAG0023_RS21745, QOR44_RS02235